AGORA2 Bacteroidales nov ERR2221200: genome-scale metabolic model of Bacteroidales nov ERR2221200 (version 2.01)
AGORA2 reconstructs the metabolism of human-associated microbes: drafts from KBase/ModelSEED refined with the DEMETER pipeline (Heinken et al. 2023, PMID 36658342).

The model has 1004 reactions, 985 metabolites and 497 genes. Metabolites by compartment: cytosol 847, extracellular space 69, periplasm 69.

Subsystems (reactions, genes):
- Transport, periplasmatic: 139, 0
- Glycerophospholipid metabolism: 139, 19
- Fatty acid synthesis: 102, 8
- Exchange/demand reaction: 77, 95
- Nucleotide interconversion: 51, 24
- Lipopolysaccharide biosynthesis: 30, 10
- Cell wall biosynthesis: 25, 12
- Folate metabolism: 21, 14
- Valine, leucine, and isoleucine metabolism: 20, 10
- Glycolysis/gluconeogenesis: 20, 18
- Arginine and proline metabolism: 19, 25
- Peptide metabolism: 18, 2
- Ubiquinone and other terpenoid-quinone biosynthesis: 18, 4
- NAD metabolism: 16, 12
- Methionine and cysteine metabolism: 14, 11
- Glycine, serine, alanine, and threonine metabolism: 14, 14
- Aminosugar metabolism: 13, 21
- Terpenoid backbone biosynthesis: 13, 7
- Purine synthesis: 12, 11
- Pyrimidine synthesis: 12, 18
- Histidine metabolism: 12, 11
- Starch and sucrose metabolism: 11, 18
- Vitamin B2 metabolism: 11, 9
- Phenylalanine metabolism: 11, 10
- CoA synthesis: 10, 7
- Pentose phosphate pathway: 10, 9
- Fructose and mannose metabolism: 10, 12
- Citric acid cycle: 10, 12
- Purine catabolism: 9, 7
- Reactions with no subsystem: 9, 1
- Pyrimidine catabolism: 9, 6
- Pentose and glucuronate interconversions: 8, 7
- Pyruvate metabolism: 8, 9
- Tryptophan metabolism: 8, 7
- Vitamin B6 metabolism: 7, 6
- Thiamine metabolism: 7, 6
- Vitamin B12 metabolism: 6, 0
- Alanine and aspartate metabolism: 6, 9
- Propanoate metabolism: 5, 8
- Glutamate metabolism: 5, 9
- Lysine metabolism: 4, 3
- Nucleotide salvage pathway: 4, 3
- Biotin metabolism: 4, 5
- Cholesterol metabolism: 4, 3
- Galactose metabolism: 4, 14
- Plant polysaccharide degradation: 4, 5
- Inositol phosphate metabolism: 4, 2
- Urea cycle: 3, 2
- Tyrosine metabolism: 3, 7
- Aminobenzoate degradation: 2, 3
- Fatty acid oxidation: 2, 4
- Glutathione metabolism: 2, 2
- Nucleotide sugar metabolism: 2, 3
- Unassigned: 2, 3
- Others: 2, 2
- ROS detoxification: 2, 3
- Beta-alanine metabolism: 1, 1
- Transport, extracellular: 1, 0
- Heme synthesis: 1, 1
- tRNA Charging: 1, 1
- Tetrahydrobiopterin metabolism: 1, 1
- Miscellaneous: 1, 1
- Squalene and cholesterol synthesis: 1, 1
- Nitrogen metabolism: 1, 0
- Glyoxylate and dicarboxylate metabolism: 1, 1
- Lipoate metabolism: 1, 1
- Sulfur metabolism: 1, 1